One subsystem of iYL1228 strain model KP9722, a genome-scale metabolic model of Klebsiella pneumoniae strain KP9722: 17 reactions and 20 genes.

- L-Aspartate + ATP C10H12N5O13P3 ⇌ 4-Phospho-L-aspartate + ADP C10H12N5O10P2 in the cytosol. Aspartate kinase (EC 2.7.2.4), encoded by lysC [KPN_04412] or thrA [KPN_00002] or metL [KPN_04234].
- L-Aspartate 4-semialdehyde + NADP+ + Phosphate ⇌ 4-Phospho-L-aspartate + H+ + NADPH in the cytosol. Aspartate-semialdehyde dehydrogenase (EC 1.2.1.11), encoded by asd [KPN_03799].
- L-Allo-threonine + NADP+ ⇌ L-2-Amino-3-oxobutanoate + H+ + NADPH in the cytosol. L-allo-threonine dehydrogenase (EC 1.1.1.381), encoded by ydfG [KPN_01590].
- L-Homoserine + NADP+ ⇌ L-Aspartate 4-semialdehyde + H+ + NADPH in the cytosol. Homoserine dehydrogenase (NADPH) (EC 1.1.1.3), encoded by metL [KPN_04234] or thrA [KPN_00002].
- L-Aspartate 4-semialdehyde + Pyruvate → 2,3-Dihydrodipicolinate + 2 H2O + H+ in the cytosol. Dihydrodipicolinate synthase, encoded by dapA [KPN_02812].
- 2,3-Dihydrodipicolinate + H+ + NADPH → NADP+ + 2,3,4,5-Tetrahydrodipicolinate in the cytosol. Dihydrodipicolinate reductase (NADPH) (EC 1.3.1.26), encoded by dapB [KPN_00039].
- H2O + Succinyl-CoA + 2,3,4,5-Tetrahydrodipicolinate → CoA + N-Succinyl-2-L-amino-6-oxoheptanedioate in the cytosol. Tetrahydrodipicolinate succinylase (EC 2.3.1.117), encoded by dapD [KPN_00179].
- 2-Oxoglutarate + N-Succinyl-LL-2,6-diaminoheptanedioate ⇌ L-Glutamate + N-Succinyl-2-L-amino-6-oxoheptanedioate in the cytosol. Succinyldiaminopimelate transaminase (EC 2.6.1.17), encoded by argD [KPN_03745] or KPN_01493 or argD [KPN_01221].
- ATP C10H12N5O13P3 + L-Homoserine → ADP C10H12N5O10P2 + H+ + O-Phospho-L-homoserine in the cytosol. Homoserine kinase (EC 2.7.1.39), encoded by thrB [KPN_00003].
- H2O + O-Phospho-L-homoserine → Phosphate + L-Threonine in the cytosol. Threonine synthase (EC 4.2.3.1), encoded by thrC [KPN_00004].
- L-Threonine → Acetaldehyde + Glycine in the cytosol. Threonine aldolase (EC 4.1.2.48, 4.1.2.5), encoded by glyA [KPN_02876] or ltaE [KPN_00903].
- H2O + L-Threonine O-3-phosphate → Phosphate + L-Threonine in the periplasm. Phospho-L-threonine phosphatase (periplasmic) (EC 3.1.3), encoded by aphA [KPN_04442].
- H2O + N-Succinyl-LL-2,6-diaminoheptanedioate → LL-2,6-Diaminoheptanedioate + Succinate in the cytosol. Succinyl-diaminopimelate desuccinylase (EC 3.5.1.18), encoded by dapE [KPN_02805].
- LL-2,6-Diaminoheptanedioate ⇌ Meso-2,6-Diaminoheptanedioate in the cytosol. Diaminopimelate epimerase (EC 5.1.1.7), encoded by dapF [KPN_04308].
- Meso-2,6-Diaminoheptanedioate + H+ → CO2 + L-Lysine in the cytosol. Diaminopimelate decarboxylase (EC 4.1.1.20), encoded by lysA [KPN_03252].
- H+ + L-Lysine → 1,5-Diaminopentane + CO2 in the cytosol. Lysine decarboxylase (EC 4.1.1.18), encoded by cadA [KPN_00500] or ldcC [KPN_00199].
- L-Allo-threonine → Acetaldehyde + Glycine in the cytosol. L-allo-Threonine Aldolase, encoded by ltaE [KPN_00903] or glyA [KPN_02876].

Subsystem: Threonine and Lysine Metabolism